# Thiamine metabolism - Burkholderia cenocepacia HI2424
KEGG pathway bch00730
Organism: Burkholderia cenocepacia HI2424 (Prokaryotes > Bacteria > Betaproteobacteria > Burkholderia)
Genes are placed on KEGG's reference pathway by orthology. The organism may not use every step.
Class: Metabolism > Metabolism of cofactors and vitamins

[Thiamine biosynthesis, prokaryotes, AIR (+ DXP/glycine) => TMP/TPP (module M00895, partly present)]
1. Sulfur-carrier protein => Adenylyl-[sulfur-carrier protein]. Reaction R07459. No gene is listed for this step.
2. Adenylyl-[sulfur-carrier protein] => Thiocarboxy-[sulfur-carrier protein]. Reaction R07461. No gene is listed for this step.
3. New starting compound: Glycine => Iminoglycine. Glycine + Oxygen <=> Iminoglycine + Hydrogen peroxide (R07463, EC 1.4.3.19). Catalysed by glycine oxidase: Bcen2424_0410.
4. 1-Deoxy-D-xylulose 5-phosphate + Iminoglycine + Thiocarboxy-[sulfur-carrier protein] => 2-[(2R,5Z)-2-Carboxy-4-methylthiazol-5(2H)-ylidene]ethyl phosphate. 1-Deoxy-D-xylulose 5-phosphate + Iminoglycine + Thiocarboxy-[sulfur-carrier protein] <=> 2-[(2R,5Z)-2-Carboxy-4-methylthiazol-5(2H)-ylidene]ethyl phosphate + Sulfur-carrier protein + 2 H2O (R10247, EC 2.8.1.10). Catalysed by thiazole synthase: Bcen2424_0412.
5. 2-[(2R,5Z)-2-Carboxy-4-methylthiazol-5(2H)-ylidene]ethyl phosphate => 2-(2-Carboxy-4-methylthiazol-5-yl)ethyl phosphate. Reaction R09977. No gene is listed for this step.
6. New starting compound: Aminoimidazole ribotide => 4-Amino-2-methyl-5-(phosphooxymethyl)pyrimidine. Aminoimidazole ribotide + S-Adenosyl-L-methionine <=> 4-Amino-2-methyl-5-(phosphooxymethyl)pyrimidine + 5'-Deoxyadenosine + L-Methionine + Formate + CO (R03472, EC 4.1.99.17). Catalysed by phosphomethylpyrimidine synthase: Bcen2424_1223.
7. 4-Amino-2-methyl-5-(phosphooxymethyl)pyrimidine => 4-Amino-5-hydroxymethyl-2-methylpyrimidine diphosphate. ATP + 4-Amino-2-methyl-5-(phosphooxymethyl)pyrimidine <=> ADP + 4-Amino-5-hydroxymethyl-2-methylpyrimidine diphosphate (R04509, EC 2.7.4.7). Catalysed by hydroxymethylpyrimidine/phosphomethylpyrimidine kinase: Bcen2424_0861, Bcen2424_2041.
8. 4-Amino-5-hydroxymethyl-2-methylpyrimidine diphosphate + 2-(2-Carboxy-4-methylthiazol-5-yl)ethyl phosphate => Thiamin monophosphate. 4-Amino-5-hydroxymethyl-2-methylpyrimidine diphosphate + 2-(2-Carboxy-4-methylthiazol-5-yl)ethyl phosphate <=> Thiamin monophosphate + Diphosphate + CO2 (R10712, EC 2.5.1.3). Catalysed by thiamine-phosphate pyrophosphorylase: Bcen2424_0413, Bcen2424_3850.
9. Thiamin monophosphate => Thiamin diphosphate. ATP + Thiamin monophosphate <=> ADP + Thiamin diphosphate (R00617, EC 2.7.4.16). Catalysed by thiamine-monophosphate kinase: Bcen2424_0630.

[Thiamine salvage pathway, HMP/HET => TMP (module M00899, partly present)]
1. 5-(2-Hydroxyethyl)-4-methylthiazole => 4-Methyl-5-(2-phosphooxyethyl)thiazole. Reaction R04448. No gene is listed for this step.
2. New starting compound: 4-Amino-5-hydroxymethyl-2-methylpyrimidine => 4-Amino-2-methyl-5-(phosphooxymethyl)pyrimidine. ATP + 4-Amino-5-hydroxymethyl-2-methylpyrimidine <=> ADP + 4-Amino-2-methyl-5-(phosphooxymethyl)pyrimidine (R03471, EC 2.7.1.49). Catalysed by hydroxymethylpyrimidine/phosphomethylpyrimidine kinase: Bcen2424_0861, Bcen2424_2041.
3. 4-Amino-2-methyl-5-(phosphooxymethyl)pyrimidine => 4-Amino-5-hydroxymethyl-2-methylpyrimidine diphosphate. Reaction R04509 (Bcen2424_0861, Bcen2424_2041), as in step 7 of module M00895.
4. 4-Amino-5-hydroxymethyl-2-methylpyrimidine diphosphate + 4-Methyl-5-(2-phosphooxyethyl)thiazole => Thiamin monophosphate. 4-Amino-5-hydroxymethyl-2-methylpyrimidine diphosphate + 4-Methyl-5-(2-phosphooxyethyl)thiazole <=> Diphosphate + Thiamin monophosphate (R03223, EC 2.5.1.3). Catalysed by thiamine-phosphate pyrophosphorylase: Bcen2424_0413, Bcen2424_3850.

[Further reactions]
  Thiamin diphosphate => Thiamin triphosphate. Thiamin diphosphate + ADP <=> Thiamin triphosphate + AMP (R11319, EC 2.7.4.3). Catalysed by adenylate kinase: Bcen2424_2548.
  D-Glyceraldehyde 3-phosphate + Pyruvate => 1-Deoxy-D-xylulose 5-phosphate. Pyruvate + D-Glyceraldehyde 3-phosphate <=> 1-Deoxy-D-xylulose 5-phosphate + CO2 (R05636, EC 2.2.1.7). Catalysed by 1-deoxy-D-xylulose-5-phosphate synthase: Bcen2424_3879.
  [Enzyme]-cysteine + L-Cysteine => [Enzyme]-S-sulfanylcysteine. [Enzyme]-cysteine + L-Cysteine <=> [Enzyme]-S-sulfanylcysteine + L-Alanine (R07460, EC 2.8.1.7). Catalysed by cysteine desulfurase: Bcen2424_3426, Bcen2424_3698, Bcen2424_2126.

[Other genes on the map]
  Bcen2424_1076: ribosome small subunit-dependent GTPase
